Glutathione metabolism in Paenibacillus bovis
Subsystem of KBase model GCF_001421015.1, a genome-scale metabolic model of Paenibacillus bovis. It holds 3 reactions and 10 genes.
The model file names no subsystems; reactions are grouped by the subsystem or pathway that their identifiers have in BiGG, VMH, KEGG or MetaCyc, so a group may be only a fragment of its pathway.

1. Glutathione:hydrogen-peroxide oxidoreductase, EC 1.11.1.9
   H2O2 + 2 GSH => 2 H2O + Oxidized glutathione  (cytosol)
   Genes: AR543_RS01070

2. glutathione gamma-glutamylaminopeptidase, EC 2.3.2.2, 3.4.19.13
   H2O + GSH <=> L-Glutamate + Cys-Gly  (cytosol)
   Genes: AR543_RS10845 and AR543_RS06830 and AR543_RS05280

3. L-cysteinylglycine dipeptidase, EC 3.4.11.1, 3.4.11.2, 3.4.11.23
   H2O + Cys-Gly <=> Glycine + L-Cysteine  (cytosol)
   Genes: (AR543_RS12245 and AR543_RS10690 and AR543_RS21835 and AR543_RS19375) or (AR543_RS08780 and AR543_RS16980)

Genes: AR543_RS12245, AR543_RS10690, AR543_RS21835, AR543_RS19375, AR543_RS08780, AR543_RS16980, AR543_RS01070, AR543_RS10845, AR543_RS06830, AR543_RS05280